Folate biosynthesis in Streptococcus pneumoniae (strain 670-6B)
Subsystem of Path2Models BMID000000140300, a genome-scale metabolic model of Streptococcus pneumoniae (strain 670-6B). It holds 22 reactions and 16 genes.
The model assigns no subsystems; reactions are grouped by the KEGG pathway of their KEGG reaction, so a group may be only a fragment of its pathway. Arrows are two-way because the pipeline did not curate directions.

reaction | equation | compartment | EC | gene rule | PMID
MNXR14999_i: dihydrofolate:NAD+ oxidoreductase | H(+) + NADH(2-) + folate <=> dihydrofolate(2-) + NAD(+) | intracellular | 1.5.1.3 | SP670_1656 | -
MNXR14705_i: 5,6,7,8-tetrahydrofolate:NAD+ oxidoreductase | H(+) + NADH(2-) + dihydrofolate(2-) <=> (6S)-5,6,7,8-tetrahydrofolate + NAD(+) | intracellular | 1.5.1.3 | SP670_1656 | -
MNXR14706_i: 5,6,7,8-tetrahydrofolate:NAD+ oxidoreductase | 2 H(+) + 2 NADH(2-) + folate <=> (6S)-5,6,7,8-tetrahydrofolate + 2 NAD(+) | intracellular | 1.5.1.3 | SP670_1656 | -
MNXR1561_i: 5,6,7,8-tetrahydrofolate:NADP+ oxidoreductase | H(+) + dihydrofolate(2-) + NADPH <=> NADP(+) + (6S)-5,6,7,8-tetrahydrofolate | intracellular | 1.5.1.3 | SP670_1656 or MetaCyc_GHX7_1651_MONOMER | -
MNXR2269_i: dihydrofolate:NADP+ oxidoreductase | H(+) + NADPH + folate <=> dihydrofolate(2-) + NADP(+) | intracellular | 1.5.1.3 | SP670_1656 | -
MNXR32670_i: 7,8-dihydropteroate:L-glutamate ligase (ADP-forming) | H(+) + dihydrofolate(2-) + ADP + phosphate <=> ATP + L-glutamate + 7,8-dihydropteroate | intracellular | 6.3.2.12, 6.3.2.17 | SP670_0272 or SP670_0364 or MetaCyc_GHX7_366_MONOMER | -
MNXR55231_i: 2-amino-4-hydroxy-6-hydroxymethyl-7,8-dihydropteridine-diphosphate:4-aminobenzoate 2-amino-4-hydroxydihydropteridine-6-methenyltransferase | 2-Amino-4-hydroxy-6-hydroxymethyl-7,8-dihydropteridine diphosphate + 4-aminobenzoate <=> diphosphate(3-) + 7,8-dihydropteroate | intracellular | 2.5.1.15 | SP670_0363 or MetaCyc_GHX7_365_MONOMER | -
MNXR1587_i: 2-amino-4-hydroxy-6-hydroxymethyl-7,8-dihydropteridine:4-aminobenzoate 2-amino-4-hydroxydihydropteridine-6-methenyltransferase | H2O + 7,8-dihydropteroate <=> 4-aminobenzoate + 2-amino-6-(hydroxymethyl)-7,8-dihydropteridin-4-ol | intracellular | 2.5.1.15 | SP670_0363 | -
MNXR55638_i: ATP:2-amino-4-hydroxy-6-hydroxymethyl-7,8-dihydropteridine 6'-pyrophosphotransferase | H(+) + 2-Amino-4-hydroxy-6-hydroxymethyl-7,8-dihydropteridine diphosphate + AMP <=> ATP + 2-amino-6-(hydroxymethyl)-7,8-dihydropteridin-4-ol | intracellular | 2.7.6.3 | SP670_0366 or MetaCyc_GHX7_368_MONOMER | -
MNXR1567_i: 2-amino-4-hydroxy-6-(D-erythro-1,2,3-trihydroxypropyl)-7,8-dihydropteridine glycolaldehyde-lyase | 7,8-dihydroneopterin <=> glycolaldehyde + 2-amino-6-(hydroxymethyl)-7,8-dihydropteridin-4-ol | intracellular | 4.1.2.25 | SP670_0366 or MetaCyc_GHX7_368_MONOMER | -
MNXR467_i: 4-amino-4-deoxychorismate pyruvate-lyase | H(+) + pyruvate + 4-aminobenzoate <=> 4-amino-4-deoxychorismate(1-) | intracellular | 4.1.3.38 | SP670_0723 or MetaCyc_GHX7_1593_MONOMER | -
MNXR30623_i: chorismate:L-glutamine aminotransferase | chorismate(2-) + L-glutamine zwitterion <=> 4-amino-4-deoxychorismate(1-) + L-glutamate | intracellular | 2.6.1.85 | SP670_0723 or MetaCyc_GHX7_825_MONOMER or MetaCyc_GHX7_2257_MONOMER | -
MNXR36005_i: Tetrahydrofolyl-[Glu](n):L-glutamate gamma-ligase (ADP-forming) | Tetrahydrofolyl-[Glu](n) + ATP + L-glutamate <=> Tetrahydrofolyl-[Glu](n) + ADP + phosphate | intracellular | 6.3.2.17 | SP670_0272 or SP670_0364 | -
MNXR55940_i: Tetrahydrofolate:L-glutamate gamma-ligase (ADP-forming) | ATP + (6S)-5,6,7,8-tetrahydrofolate + L-glutamate <=> a tetrahydrofolate-glutamate + ADP + phosphate | intracellular | 6.3.2.17 | SP670_0272 or SP670_0364 | -
MNXR1717_i: R04638 | H2O + 7,8-dihydroneopterin 3'-triphosphate(4-) <=> H(+) + diphosphate(3-) + 7,8-dihydroneopterin 3'-phosphate(2-) | intracellular | 3.6.1.-, 3.6.1.n4 | - | -
MNXR1716_i: R04621 | phosphate + 7,8-dihydroneopterin <=> 7,8-dihydroneopterin 3'-phosphate(2-) + H2O | intracellular | 3.6.1.- | - | -
MNXR14707_i: 5,6,7,8-tetrahydrofolate:NADP+ oxidoreductase | 2 H(+) + 2 NADPH + folate <=> 2 NADP(+) + (6S)-5,6,7,8-tetrahydrofolate | intracellular | 1.5.1.3 | SP670_1656 | -
MNXR8748_i: 7-aminomethyl-7-carbaguanine:NADP+ oxidoreductase | 3 H(+) + 7-cyano-7-deazaguanine + 2 NADPH <=> 7-ammoniomethyl-7-deazaguanine + 2 NADP(+) | intracellular | 1.7.1.13 | SP670_1851 or MetaCyc_GHX7_1844_MONOMER | -
MNXR59688_i: 2-Amino-4-hydroxy-6-(erythro-1,2,3-trihydroxypropyl) dihydropteridine triphosphate hydrolase | H(+) + H2O + 7,8-dihydroneopterin 3'-triphosphate(4-) <=> 2,5-Diamino-6-(5'-triphosphoryl-3',4'-trihydroxy-2'-oxopentyl)- amino-4-oxopyrimidine | intracellular | 3.5.4.16 | SP670_0365 | -
MNXR59765_i: 2,5-Diaminopyrimidine nucleoside triphosphate mutase | H(+) + triaminopyrimidine triphosphate <=> 2,5-Diamino-6-(5'-triphosphoryl-3',4'-trihydroxy-2'-oxopentyl)- amino-4-oxopyrimidine | intracellular | 3.5.4.16 | SP670_0365 | -
MNXR59148_i: GTP 8,9-hydrolase | H(+) + H2O + GTP <=> Formamidopyrimidine nucleoside triphosphate | intracellular | 3.5.4.16 | SP670_0365 | -
MNXR59764_i: formamidopyrimidine nucleoside triphosphate amidohydrolase | H2O + Formamidopyrimidine nucleoside triphosphate <=> 2 H(+) + formate + triaminopyrimidine triphosphate | intracellular | 3.5.4.16 | SP670_0365 | -

Genes: SP670_1656, MetaCyc_GHX7_1651_MONOMER, SP670_0723, MetaCyc_GHX7_825_MONOMER, MetaCyc_GHX7_2257_MONOMER, MetaCyc_GHX7_1593_MONOMER, SP670_0272, SP670_0364, MetaCyc_GHX7_366_MONOMER, SP670_0363, MetaCyc_GHX7_365_MONOMER, SP670_0366, MetaCyc_GHX7_368_MONOMER, SP670_0365, SP670_1851, MetaCyc_GHX7_1844_MONOMER